iSB619-kegg (desmondlun/MOST): Exchange and demand reactions
Organism: Staphylococcus aureus subsp. aureus N315
86 reactions.

Boundary reactions, extraorganism, leaves the system: meso-2,6-Diaminoheptanedioate; Citrate-Mg; N-Acetyl-D-glucosamine; N-Acetylneuraminate; Adenosine; 2-Oxoglutarate; D-Alanine; L-Alanine; L-Arginine; L-Aspartate; Biotin; Choline; CO2; Co2+; L-Carnitine; Cu2+; L-Cysteine; Cytidine; Ethanol; Formate; D-Fructose; Galactitol; D-Gluconate; L-Glutamate; Glycine; D-Glyceraldehyde; Glycine betaine; Glycerol 3-phosphate; Glycerol; Guanine; Hexadecanoate (n-C16:0); L-Histidine; L-Isoleucine; potassium; D-Lactate; L-Lactate; Lactose; L-Leucine; L-Lysine; L-Malate; Maltose; D-Mannose; L-Methionine; magnesium; Mn2+; D-Mannitol; Molybdate; Sodium; Nicotinamide; Ammonium; nickel; Nitrite; Nitrate; Ornithine; L-Phenylalanine; Protoheme; Putrescine; D-Ribose; Salicin; L-Serine; Spermidine; Sucrose; L-Threonine; Thymidine; Trehalose; L-Tryptophan; L-Tyrosine; Uracil; Urea; Uridine; L-Valine; Xanthine; Zinc.

Boundary reactions, extraorganism, both ways: Cytosine; Fe2+; D-Glucose; H2O; H+; Nicotinate; O2; Phosphate; L-Proline; Sulfate; Thiamin.

Boundary reactions, cytosol, leaves the system: S-Adenosyl-L-homocysteine; Glycolate.